One subsystem of AGORA2 Escherichia coli DEC12E, a genome-scale metabolic model of Escherichia coli DEC12E, version 2.01: 1153 reactions (part 2 of 6).

180. L-alanyl-L-aspartate transport via ABC system, periplasmatic
   L-alanyl-L-aspartate [periplasm] + ATP [cytosol] + Water [cytosol] -> ADP [cytosol] + L-alanyl-L-aspartate [cytosol] + proton [cytosol] + hydrogenphosphate [cytosol]

181. L-alanyl-L-glutamine diffusion extracellular to periplasm
   L-alanyl-L-glutamine [extracellular space] <-> L-alanyl-L-glutamine [periplasm]

182. L-alanyl-L-glutamine transport via ABC system, periplasmatic
   L-alanyl-L-glutamine [periplasm] + ATP [cytosol] + Water [cytosol] -> ADP [cytosol] + L-alanyl-L-glutamine [cytosol] + proton [cytosol] + hydrogenphosphate [cytosol]

183. L-alanyl-L-glutamate diffusion extracellular to periplasm
   L-alanyl-L-glutamate [extracellular space] <-> L-alanyl-L-glutamate [periplasm]

184. L-alanyl-L-glutamate transport via ABC system, periplasmatic
   L-alanyl-L-glutamate [periplasm] + ATP [cytosol] + Water [cytosol] -> ADP [cytosol] + L-alanyl-L-glutamate [cytosol] + proton [cytosol] + hydrogenphosphate [cytosol]

185. L-alanylglycine diffusion extracellular to periplasm
   L-alanylglycine [extracellular space] <-> L-alanylglycine [periplasm]

186. L-alanylglycine transport via ABC system, periplasmatic
   L-alanylglycine [periplasm] + ATP [cytosol] + Water [cytosol] -> ADP [cytosol] + L-alanylglycine [cytosol] + proton [cytosol] + hydrogenphosphate [cytosol]

187. L-alanyl-L-histidine diffusion extracellular to periplasm
   L-alanyl-L-histidine [extracellular space] <-> L-alanyl-L-histidine [periplasm]

188. L-alanyl-L-histidine transport via ABC system, periplasmatic
   L-alanyl-L-histidine [periplasm] + ATP [cytosol] + Water [cytosol] -> ADP [cytosol] + L-alanyl-L-histidine [cytosol] + proton [cytosol] + hydrogenphosphate [cytosol]

189. L-alanyl-L-leucine diffusion extracellular to periplasm
   L-alanyl-L-leucine [extracellular space] <-> L-alanyl-L-leucine [periplasm]

190. L-alanyl-L-leucine transport via ABC system, periplasmatic
   L-alanyl-L-leucine [periplasm] + ATP [cytosol] + Water [cytosol] -> ADP [cytosol] + L-alanyl-L-leucine [cytosol] + proton [cytosol] + hydrogenphosphate [cytosol]

191. L-alanyl-L-threonine diffusion extracellular to periplasm
   L-alanyl-L-threonine [extracellular space] <-> L-alanyl-L-threonine [periplasm]

192. L-alanyl-L-threonine transport via ABC system, periplasmatic
   L-alanyl-L-threonine [periplasm] + ATP [cytosol] + Water [cytosol] -> ADP [cytosol] + L-alanyl-L-threonine [cytosol] + proton [cytosol] + hydrogenphosphate [cytosol]

193. D-alanine diffusion extracellular to periplasm
   D-alanine [extracellular space] <-> D-alanine [periplasm]

194. D-Alanine Transport via Proton Symport, periplasmatic
   D-alanine [periplasm] + proton [periplasm] <-> D-alanine [cytosol] + proton [cytosol]

195. L-alanine diffusion extracellular to periplasm
   L-alanine [extracellular space] <-> L-alanine [periplasm]

196. Transport of Alanine via Pat4, periplasmatic
   L-alanine [periplasm] <-> L-alanine [cytosol]

197. L-alanine transport in via proton symport, periplasmatic
   L-alanine [periplasm] + proton [periplasm] -> L-alanine [cytosol] + proton [cytosol]

198. Allantoin diffusion extracellular to periplasm
   Allantoin [extracellular space] <-> Allantoin [periplasm]

199. Allatoin transport in via proton symport, periplasmatic
   Allantoin [periplasm] + proton [periplasm] <-> Allantoin [cytosol] + proton [cytosol]

200. 4-Hydroxyalprazolam Glucuronide diffusion extracellular to periplasm
   4-Hydroxyalprazolam Glucuronide [extracellular space] <-> 4-Hydroxyalprazolam Glucuronide [periplasm]

201. Glucuronate transport in via proton symport 4-Hydroxyalprazolam Glucuronide, periplasmatic
   4-Hydroxyalprazolam Glucuronide [periplasm] + proton [periplasm] -> 4-Hydroxyalprazolam Glucuronide [cytosol] + proton [cytosol]

202. beta-glucuronidase reaction product export 4-Hydroxyalprazolam, periplasmatic
   4-Hydroxyalprazolam [cytosol] -> 4-Hydroxyalprazolam [periplasm]

203. 4-Hydroxyalprazolam diffusion extracellular to periplasm
   4-Hydroxyalprazolam [extracellular space] <-> 4-Hydroxyalprazolam [periplasm]

204. Alpha-Hydroxyalprazolam Glucuronide diffusion extracellular to periplasm
   Alpha-Hydroxyalprazolam Glucuronide [extracellular space] <-> Alpha-Hydroxyalprazolam Glucuronide [periplasm]

205. Glucuronate transport in via proton symport Alpha-Hydroxyalprazolam Glucuronide, periplasmatic
   Alpha-Hydroxyalprazolam Glucuronide [periplasm] + proton [periplasm] -> Alpha-Hydroxyalprazolam Glucuronide [cytosol] + proton [cytosol]

206. beta-glucuronidase reaction product export Alpha-Hydroxyalprazolam, periplasmatic
   Alpha-Hydroxyalprazolam [cytosol] -> Alpha-Hydroxyalprazolam [periplasm]

207. Alpha-Hydroxyalprazolam diffusion extracellular to periplasm
   Alpha-Hydroxyalprazolam [extracellular space] <-> Alpha-Hydroxyalprazolam [periplasm]

208. Desmethylalfentanil Glucuronide (AM14 Glucuronide) diffusion extracellular to periplasm
   Desmethylalfentanil Glucuronide (AM14 Glucuronide) [extracellular space] <-> Desmethylalfentanil Glucuronide (AM14 Glucuronide) [periplasm]

209. Glucuronate transport in via proton symport Desmethylalfentanil Glucuronide (AM14 Glucuronide), periplasmatic
   Desmethylalfentanil Glucuronide (AM14 Glucuronide) [periplasm] + proton [periplasm] -> Desmethylalfentanil Glucuronide (AM14 Glucuronide) [cytosol] + proton [cytosol]

210. beta-glucuronidase reaction product export Desmethylalfentanil (AM14), periplasmatic
   Desmethylalfentanil (AM14) [cytosol] -> Desmethylalfentanil (AM14) [periplasm]

211. Desmethylalfentanil (AM14) diffusion extracellular to periplasm
   Desmethylalfentanil (AM14) [extracellular space] <-> Desmethylalfentanil (AM14) [periplasm]

212. beta-glucuronidase reaction product export AM1c (cyclosporine), periplasmatic
   AM1c (cyclosporine) [cytosol] -> AM1c (cyclosporine) [periplasm]

213. AM1c (cyclosporine) diffusion extracellular to periplasm
   AM1c (cyclosporine) [extracellular space] <-> AM1c (cyclosporine) [periplasm]

214. AM1c-glucuronide (cyclosporine) diffusion extracellular to periplasm
   AM1c-glucuronide (cyclosporine) [extracellular space] <-> AM1c-glucuronide (cyclosporine) [periplasm]

215. Glucuronate transport in via proton symport AM1c-glucuronide (cyclosporine), periplasmatic
   AM1c-glucuronide (cyclosporine) [periplasm] + proton [periplasm] -> AM1c-glucuronide (cyclosporine) [cytosol] + proton [cytosol]

216. N-(4-Hydroxyphenyl)Propanamide Glucuronide (AM5 Glucuronide) diffusion extracellular to periplasm
   N-(4-Hydroxyphenyl)Propanamide Glucuronide (AM5 Glucuronide) [extracellular space] <-> N-(4-Hydroxyphenyl)Propanamide Glucuronide (AM5 Glucuronide) [periplasm]

217. Glucuronate transport in via proton symport N-(4-Hydroxyphenyl)Propanamide Glucuronide (AM5 Glucuronide), periplasmatic
   N-(4-Hydroxyphenyl)Propanamide Glucuronide (AM5 Glucuronide) [periplasm] + proton [periplasm] -> N-(4-Hydroxyphenyl)Propanamide Glucuronide (AM5 Glucuronide) [cytosol] + proton [cytosol]

218. beta-glucuronidase reaction product export N-(4-Hydroxyphenyl)Propanamide (AM5), periplasmatic
   N-(4-Hydroxyphenyl)Propanamide (AM5) [cytosol] -> N-(4-Hydroxyphenyl)Propanamide (AM5) [periplasm]

219. N-(4-Hydroxyphenyl)Propanamide (AM5) diffusion extracellular to periplasm
   N-(4-Hydroxyphenyl)Propanamide (AM5) [extracellular space] <-> N-(4-Hydroxyphenyl)Propanamide (AM5) [periplasm]

220. Desmethylnoralfentanil Glucuronide (AM6 Glucuronide) diffusion extracellular to periplasm
   Desmethylnoralfentanil Glucuronide (AM6 Glucuronide) [extracellular space] <-> Desmethylnoralfentanil Glucuronide (AM6 Glucuronide) [periplasm]

221. Glucuronate transport in via proton symport Desmethylnoralfentanil Glucuronide (AM6 Glucuronide), periplasmatic
   Desmethylnoralfentanil Glucuronide (AM6 Glucuronide) [periplasm] + proton [periplasm] -> Desmethylnoralfentanil Glucuronide (AM6 Glucuronide) [cytosol] + proton [cytosol]

222. beta-glucuronidase reaction product export Desmethylnoralfentanil (AM6), periplasmatic
   Desmethylnoralfentanil (AM6) [cytosol] -> Desmethylnoralfentanil (AM6) [periplasm]

223. Desmethylnoralfentanil (AM6) diffusion extracellular to periplasm
   Desmethylnoralfentanil (AM6) [extracellular space] <-> Desmethylnoralfentanil (AM6) [periplasm]

224. Carboxylamiodarone Glucuronide (M19) diffusion extracellular to periplasm
   Carboxylamiodarone Glucuronide (M19) [extracellular space] <-> Carboxylamiodarone Glucuronide (M19) [periplasm]

225. Glucuronate transport in via proton symport Carboxylamiodarone Glucuronide (M19), periplasmatic
   Carboxylamiodarone Glucuronide (M19) [periplasm] + proton [periplasm] -> Carboxylamiodarone Glucuronide (M19) [cytosol] + proton [cytosol]

226. beta-glucuronidase reaction product export Carboxylamiodarone (M12), periplasmatic
   Carboxylamiodarone (M12) [cytosol] -> Carboxylamiodarone (M12) [periplasm]

227. Carboxylamiodarone (M12) diffusion extracellular to periplasm
   Carboxylamiodarone (M12) [extracellular space] <-> Carboxylamiodarone (M12) [periplasm]

228. Amiodarone Glucuronide (M16) diffusion extracellular to periplasm
   Amiodarone Glucuronide (M16) [extracellular space] <-> Amiodarone Glucuronide (M16) [periplasm]

229. Glucuronate transport in via proton symport Amiodarone Glucuronide (M16), periplasmatic
   Amiodarone Glucuronide (M16) [periplasm] + proton [periplasm] -> Amiodarone Glucuronide (M16) [cytosol] + proton [cytosol]

230. beta-glucuronidase reaction product export Amiodarone, periplasmatic
   Amiodarone [cytosol] -> Amiodarone [periplasm]

231. Amiodarone diffusion extracellular to periplasm
   Amiodarone [extracellular space] <-> Amiodarone [periplasm]

232. Amantadine M6 Glucuronide diffusion extracellular to periplasm
   Amantadine M6 Glucuronide [extracellular space] <-> Amantadine M6 Glucuronide [periplasm]

233. Glucuronate transport in via proton symport Amantadine M6 Glucuronide, periplasmatic
   Amantadine M6 Glucuronide [periplasm] + proton [periplasm] -> Amantadine M6 Glucuronide [cytosol] + proton [cytosol]

234. beta-glucuronidase reaction product export Oxidation Product Of M3 M6, periplasmatic
   Oxidation Product Of M3 M6 [cytosol] -> Oxidation Product Of M3 M6 [periplasm]

235. Oxidation Product Of M3 M6 diffusion extracellular to periplasm
   Oxidation Product Of M3 M6 [extracellular space] <-> Oxidation Product Of M3 M6 [periplasm]

236. 4-Aminobenzoylglycine Glucuronide diffusion extracellular to periplasm
   4-Aminobenzoylglycine Glucuronide [extracellular space] <-> 4-Aminobenzoylglycine Glucuronide [periplasm]

237. Glucuronate transport in via proton symport 4-Aminobenzoylglycine Glucuronide, periplasmatic
   4-Aminobenzoylglycine Glucuronide [periplasm] + proton [periplasm] -> 4-Aminobenzoylglycine Glucuronide [cytosol] + proton [cytosol]

238. beta-glucuronidase reaction product export 4-Aminobenzoylglycine, periplasmatic
   4-Aminobenzoylglycine [cytosol] -> 4-Aminobenzoylglycine [periplasm]

239. 4-Aminobenzoylglycine diffusion extracellular to periplasm
   4-Aminobenzoylglycine [extracellular space] <-> 4-Aminobenzoylglycine [periplasm]

240. 7-Amino Nitrozepam diffusion extracellular to periplasm
   7-Amino Nitrozepam [extracellular space] <-> 7-Amino Nitrozepam [periplasm]

241. L-arabinose diffusion extracellular to periplasm
   L-arabinose [extracellular space] <-> L-arabinose [periplasm]

242. L-arabinose transport via ABC system, periplasmatic, EC 3.6.3.17
   L-arabinose [periplasm] + ATP [cytosol] + Water [cytosol] -> ADP [cytosol] + L-arabinose [cytosol] + proton [cytosol] + hydrogenphosphate [cytosol]

243. L-arabinose transport via proton symport, periplasmatic
   L-arabinose [periplasm] + proton [periplasm] <-> L-arabinose [cytosol] + proton [cytosol]

244. Arbutin diffusion extracellular to periplasm
   Arbutin [extracellular space] <-> Arbutin [periplasm]

245. arbutin transport via PEP:Pyr PTS, periplasmatic
   Arbutin [periplasm] + Phosphoenolpyruvate [cytosol] -> Arbutin 6-phosphate [cytosol] + Pyruvate [cytosol]

246. L-arginine diffusion extracellular to periplasm
   L-arginine [extracellular space] <-> L-arginine [periplasm]

247. Y+Lat2 Utilized Transport, periplasmatic
   L-arginine [periplasm] + Ornithine [cytosol] <-> L-arginine [cytosol] + Ornithine [periplasm]

248. ornithine transport via ABC system, periplasmatic, EC 3.6.3.21
   ATP [cytosol] + Water [cytosol] + Ornithine [periplasm] -> ADP [cytosol] + proton [cytosol] + Ornithine [cytosol] + hydrogenphosphate [cytosol]

249. putrescine/ornithine antiporter, periplasmatic
   Ornithine [cytosol] + Putrescine [periplasm] <-> Ornithine [periplasm] + Putrescine [cytosol]

250. Ornithine diffusion extracellular to periplasm
   Ornithine [extracellular space] <-> Ornithine [periplasm]

251. putrescine excretion (cytosol to extracellular), periplasmatic
   Putrescine [cytosol] -> Putrescine [periplasm]

252. Putrescine-ABC transport, periplasmatic, EC 3.6.3.31
   ATP [cytosol] + Water [cytosol] + Putrescine [periplasm] -> ADP [cytosol] + proton [cytosol] + hydrogenphosphate [cytosol] + Putrescine [cytosol]

253. putrescine transport in via proton symport, periplasmatic
   proton [periplasm] + Putrescine [periplasm] -> proton [cytosol] + Putrescine [cytosol]

254. Putrescine diffusion extracellular to periplasm
   Putrescine [extracellular space] <-> Putrescine [periplasm]

255. L-asparagine diffusion extracellular to periplasm
   L-asparagine [extracellular space] <-> L-asparagine [periplasm]

256. L-asparagine reversible transport via proton symport, periplasmatic
   L-asparagine [periplasm] + proton [periplasm] <-> L-asparagine [cytosol] + proton [cytosol]

257. arsenite diffusion extracellular to periplasm
   arsenite [extracellular space] <-> arsenite [periplasm]

258. arsenite transport via diffusion, periplasmatic
   arsenite [periplasm] <-> arsenite [cytosol]

259. arsenate diffusion extracellular to periplasm
   arsenate [extracellular space] <-> arsenate [periplasm]

260. Arsenate transport via permease, periplasmatic
   arsenate [periplasm] <-> arsenate [cytosol]

261. L-aspartate diffusion extracellular to periplasm
   L-aspartate [extracellular space] <-> L-aspartate [periplasm]

262. L-aspartate transport via ABC system, periplasmatic, EC 3.6.3.21
   L-aspartate [periplasm] + ATP [cytosol] + Water [cytosol] -> ADP [cytosol] + L-aspartate [cytosol] + proton [cytosol] + hydrogenphosphate [cytosol]

263. Aspartate transport via proton symport (2 H) irreversible, periplasmatic
   L-aspartate [periplasm] + 2 proton [periplasm] -> L-aspartate [cytosol] + 2 proton [cytosol]

264. L-asparate transport via proton symport (3 H), periplasmatic
   L-aspartate [periplasm] + 3 proton [periplasm] -> L-aspartate [cytosol] + 3 proton [cytosol]

265. beta-glucuronidase reaction product export atorvastatin-acid, periplasmatic
   atorvastatin-acid [cytosol] -> atorvastatin-acid [periplasm]

266. atorvastatin-acid diffusion extracellular to periplasm
   atorvastatin-acid [extracellular space] <-> atorvastatin-acid [periplasm]

267. atorvastatin-acyl-glucuronide / G2 diffusion extracellular to periplasm
   atorvastatin-acyl-glucuronide / G2 [extracellular space] <-> atorvastatin-acyl-glucuronide / G2 [periplasm]

268. Glucuronate transport in via proton symport atorvastatin-acyl-glucuronide / G2, periplasmatic
   atorvastatin-acyl-glucuronide / G2 [periplasm] + proton [periplasm] -> atorvastatin-acyl-glucuronide / G2 [cytosol] + proton [cytosol]

269. atorvastatin-ether-glucuronide -G1 diffusion extracellular to periplasm
   atorvastatin-ether-glucuronide -G1 [extracellular space] <-> atorvastatin-ether-glucuronide -G1 [periplasm]

270. Glucuronate transport in via proton symport atorvastatin-ether-glucuronide -G1, periplasmatic
   atorvastatin-ether-glucuronide -G1 [periplasm] + proton [periplasm] -> atorvastatin-ether-glucuronide -G1 [cytosol] + proton [cytosol]

271. atorvastatin-lactone-ether-glucuronide / G3 diffusion extracellular to periplasm
   atorvastatin-lactone-ether-glucuronide / G3 [extracellular space] <-> atorvastatin-lactone-ether-glucuronide / G3 [periplasm]

272. Glucuronate transport in via proton symport atorvastatin-lactone-ether-glucuronide / G3, periplasmatic
   atorvastatin-lactone-ether-glucuronide / G3 [periplasm] + proton [periplasm] -> atorvastatin-lactone-ether-glucuronide / G3 [cytosol] + proton [cytosol]

273. beta-glucuronidase reaction product export atorvastatin-lactone, periplasmatic
   atorvastatin-lactone [cytosol] -> atorvastatin-lactone [periplasm]

274. atorvastatin-lactone diffusion extracellular to periplasm
   atorvastatin-lactone [extracellular space] <-> atorvastatin-lactone [periplasm]

275. Bis-(P-Hydroxy-Phenyl)-Pyridyl-2-Methane Glucuronide diffusion extracellular to periplasm
   Bis-(P-Hydroxy-Phenyl)-Pyridyl-2-Methane Glucuronide [extracellular space] <-> Bis-(P-Hydroxy-Phenyl)-Pyridyl-2-Methane Glucuronide [periplasm]

276. Glucuronate transport in via proton symport Bis-(P-Hydroxy-Phenyl)-Pyridyl-2-Methane Glucuronide, periplasmatic
   Bis-(P-Hydroxy-Phenyl)-Pyridyl-2-Methane Glucuronide [periplasm] + proton [periplasm] -> Bis-(P-Hydroxy-Phenyl)-Pyridyl-2-Methane Glucuronide [cytosol] + proton [cytosol]

277. beta-glucuronidase reaction product export (Bis-(P-Hydroxyphenyl)-Pyridyl-2-Methane, periplasmatic
   (Bis-(P-Hydroxyphenyl)-Pyridyl-2-Methane [cytosol] -> (Bis-(P-Hydroxyphenyl)-Pyridyl-2-Methane [periplasm]

278. (Bis-(P-Hydroxyphenyl)-Pyridyl-2-Methane diffusion extracellular to periplasm
   (Bis-(P-Hydroxyphenyl)-Pyridyl-2-Methane [extracellular space] <-> (Bis-(P-Hydroxyphenyl)-Pyridyl-2-Methane [periplasm]

279. beta-glucuronidase reaction product export BILR 355, periplasmatic
   BILR 355 [cytosol] -> BILR 355 [periplasm]

280. BILR 355 diffusion extracellular to periplasm
   BILR 355 [extracellular space] <-> BILR 355 [periplasm]

281. BILR M10 diffusion extracellular to periplasm
   BILR M10 [extracellular space] <-> BILR M10 [periplasm]

282. Glucuronate transport in via proton symport BILR M10, periplasmatic
   BILR M10 [periplasm] + proton [periplasm] -> BILR M10 [cytosol] + proton [cytosol]

283. BILR M12 diffusion extracellular to periplasm
   BILR M12 [extracellular space] <-> BILR M12 [periplasm]

284. Glucuronate transport in via proton symport BILR M12, periplasmatic
   BILR M12 [periplasm] + proton [periplasm] -> BILR M12 [cytosol] + proton [cytosol]

285. beta-glucuronidase reaction product export BILR M14, periplasmatic
   BILR M14 [cytosol] -> BILR M14 [periplasm]

286. BILR M14 diffusion extracellular to periplasm
   BILR M14 [extracellular space] <-> BILR M14 [periplasm]

287. BILR M15 diffusion extracellular to periplasm
   BILR M15 [extracellular space] <-> BILR M15 [periplasm]

288. Glucuronate transport in via proton symport BILR M15, periplasmatic
   BILR M15 [periplasm] + proton [periplasm] -> BILR M15 [cytosol] + proton [cytosol]

289. BILR M16 diffusion extracellular to periplasm
   BILR M16 [extracellular space] <-> BILR M16 [periplasm]

290. Glucuronate transport in via proton symport BILR M16, periplasmatic
   BILR M16 [periplasm] + proton [periplasm] -> BILR M16 [cytosol] + proton [cytosol]

291. beta-glucuronidase reaction product export BILR M7, periplasmatic
   BILR M7 [cytosol] -> BILR M7 [periplasm]

292. BILR M7 diffusion extracellular to periplasm
   BILR M7 [extracellular space] <-> BILR M7 [periplasm]

293. Bosentan Glucuronide diffusion extracellular to periplasm
   Bosentan Glucuronide [extracellular space] <-> Bosentan Glucuronide [periplasm]

294. Glucuronate transport in via proton symport Bosentan Glucuronide, periplasmatic
   Bosentan Glucuronide [periplasm] + proton [periplasm] -> Bosentan Glucuronide [cytosol] + proton [cytosol]

295. beta-glucuronidase reaction product export Bosentan, periplasmatic
   Bosentan [cytosol] -> Bosentan [periplasm]

296. Bosentan diffusion extracellular to periplasm
   Bosentan [extracellular space] <-> Bosentan [periplasm]

297. Biotin diffusion extracellular to periplasm
   Biotin [extracellular space] <-> Biotin [periplasm]

298. Biotin uptake via permease (reversible), periplasmatic
   Biotin [periplasm] <-> Biotin [cytosol]

299. butanesulfonate diffusion extracellular to periplasm
   butanesulfonate [extracellular space] <-> butanesulfonate [periplasm]

300. butanesulfonate transport via ABC system, periplasmatic
   ATP [cytosol] + butanesulfonate [periplasm] + Water [cytosol] -> ADP [cytosol] + butanesulfonate [cytosol] + proton [cytosol] + hydrogenphosphate [cytosol]

301. Benzamide transport via proton symport, periplasm
   Benzamide [periplasm] + proton [periplasm] <-> Benzamide [cytosol] + proton [cytosol]

302. Benzoic Acid Glucuronide diffusion extracellular to periplasm
   Benzoic Acid Glucuronide [extracellular space] <-> Benzoic Acid Glucuronide [periplasm]

303. Glucuronate transport in via proton symport Benzoic Acid Glucuronide, periplasmatic
   Benzoic Acid Glucuronide [periplasm] + proton [periplasm] -> Benzoic Acid Glucuronide [cytosol] + proton [cytosol]

304. beta-glucuronidase reaction product export Benzoate, periplasmatic
   benzoate [cytosol] -> benzoate [periplasm]

305. benzoate diffusion extracellular to periplasm
   benzoate [extracellular space] <-> benzoate [periplasm]

306. chenodeoxycholate diffusion extracellular to periplasm
   chenodeoxycholate [extracellular space] <-> chenodeoxycholate [periplasm]

307. Bile acid transport, chenodeoxycholate, periplasmatic
   chenodeoxycholate [periplasm] + proton [periplasm] <-> chenodeoxycholate [cytosol] + proton [cytosol]

308. calcium(2+) diffusion extracellular to periplasm, EC 3.6.3.8
   calcium(2+) [extracellular space] <-> calcium(2+) [periplasm]

309. Calcium transport via proton antiport, irreversible, periplasmatic
   calcium(2+) [periplasm] + proton [cytosol] -> calcium(2+) [cytosol] + proton [periplasm]

310. S-carboxy ibuprofen glucuronide diffusion extracellular to periplasm
   S-carboxy ibuprofen glucuronide [extracellular space] <-> S-carboxy ibuprofen glucuronide [periplasm]

311. Glucuronate transport in via proton symport (in),S-carboxy ibuprofen glucuronide, periplasmatic
   S-carboxy ibuprofen glucuronide [periplasm] + proton [periplasm] -> S-carboxy ibuprofen glucuronide [cytosol] + proton [cytosol]

312. beta-glucuronidase reaction product export,S-carboxy ibuprofen, periplasmatic
   S-carboxy ibuprofen [cytosol] -> S-carboxy ibuprofen [periplasm]

313. S-carboxy ibuprofen diffusion extracellular to periplasm
   S-carboxy ibuprofen [extracellular space] <-> S-carboxy ibuprofen [periplasm]

314. Cob(I)alamin diffusion extracellular to periplasm
   Cob(I)alamin [extracellular space] <-> Cob(I)alamin [periplasm]

315. Cob(1)alamin transport via ABC system, periplasmatic, EC 3.6.3.33
   ATP [cytosol] + Cob(I)alamin [periplasm] + Water [cytosol] -> ADP [cytosol] + Cob(I)alamin [cytosol] + proton [cytosol] + hydrogenphosphate [cytosol]

316. Cobalamin secretion, periplasmatic
   Cob(I)alamin [cytosol] -> Cob(I)alamin [periplasm]

317. Cob(II)alamin diffusion extracellular to periplasm
   Cob(II)alamin [extracellular space] <-> Cob(II)alamin [periplasm]

318. Cob(II)alamin transport via ABC system, periplasmatic
   ATP [cytosol] + Cob(II)alamin [periplasm] + Water [cytosol] -> ADP [cytosol] + Cob(II)alamin [cytosol] + proton [cytosol] + hydrogenphosphate [cytosol]

319. Carbamazepine Glucuronide diffusion extracellular to periplasm
   Carbamazepine Glucuronide [extracellular space] <-> Carbamazepine Glucuronide [periplasm]

320. Glucuronate transport in via proton symport Carbamazepine Glucuronide, periplasmatic
   Carbamazepine Glucuronide [periplasm] + proton [periplasm] -> Carbamazepine Glucuronide [cytosol] + proton [cytosol]

321. beta-glucuronidase reaction product export Carbamazepine, periplasmatic
   Carbamazepine [cytosol] -> Carbamazepine [periplasm]

322. Carbamazepine diffusion extracellular to periplasm
   Carbamazepine [extracellular space] <-> Carbamazepine [periplasm]

323. cadmium transport out via ABC system, periplasmatic
   ATP [cytosol] + Cadmium [cytosol] + Water [cytosol] -> ADP [cytosol] + Cadmium [periplasm] + proton [cytosol] + hydrogenphosphate [cytosol]

324. Cadmium diffusion extracellular to periplasm
   Cadmium [extracellular space] <-> Cadmium [periplasm]

325. CD6168 Glucuronide diffusion extracellular to periplasm
   CD6168 Glucuronide [extracellular space] <-> CD6168 Glucuronide [periplasm]

326. Glucuronate transport in via proton symport CD6168 Glucuronide, periplasmatic
   CD6168 Glucuronide [periplasm] + proton [periplasm] -> CD6168 Glucuronide [cytosol] + proton [cytosol]

327. beta-glucuronidase reaction product export CD6168, periplasmatic
   CD6168 [cytosol] -> CD6168 [periplasm]

328. CD6168 diffusion extracellular to periplasm
   CD6168 [extracellular space] <-> CD6168 [periplasm]

329. cellobiose diffusion extracellular to periplasm
   cellobiose [extracellular space] <-> cellobiose [periplasm]

330. cellobiose transport via PEPPyr PTS, periplasmatic
   cellobiose [periplasm] + Phosphoenolpyruvate [cytosol] -> 6-Phospho-beta-D-glucosyl-(1,4)-D-glucose [cytosol] + Pyruvate [cytosol]

331. L-cysteinylglycine diffusion extracellular to periplasm
   L-cysteinylglycine [extracellular space] <-> L-cysteinylglycine [periplasm]

332. L-cysteinylglycine transport via ABC system, periplasmatic
   ATP [cytosol] + L-cysteinylglycine [periplasm] + Water [cytosol] -> ADP [cytosol] + L-cysteinylglycine [cytosol] + proton [cytosol] + hydrogenphosphate [cytosol]

333. Chloramphenicol 3-Glucuronide diffusion extracellular to periplasm
   Chloramphenicol 3-Glucuronide [extracellular space] <-> Chloramphenicol 3-Glucuronide [periplasm]

334. Glucuronate transport in via proton symport Chloramphenicol 3-Glucuronide, periplasmatic
   Chloramphenicol 3-Glucuronide [periplasm] + proton [periplasm] -> Chloramphenicol 3-Glucuronide [cytosol] + proton [cytosol]

335. beta-glucuronidase reaction product export Chloramphenicol, periplasmatic
   Chloramphenicol [cytosol] -> Chloramphenicol [periplasm]

336. Chloramphenicol diffusion extracellular to periplasm
   Chloramphenicol [extracellular space] <-> Chloramphenicol [periplasm]

337. Cholate diffusion extracellular to periplasm
   Cholate [extracellular space] <-> Cholate [periplasm]

338. Bile acid transport, cholate, periplasmatic
   Cholate [periplasm] + proton [periplasm] <-> Cholate [cytosol] + proton [cytosol]

339. Choline diffusion extracellular to periplasm
   Choline [extracellular space] <-> Choline [periplasm]

340. choline transport via proton symport, reversible, periplasmatic
   Choline [periplasm] + proton [periplasm] <-> Choline [cytosol] + proton [cytosol]

341. Citrate diffusion extracellular to periplasm
   Citrate [extracellular space] <-> Citrate [periplasm]

342. Citrate transport via succinate antiport, periplasmatic
   Citrate [periplasm] + Succinate [cytosol] <-> Citrate [cytosol] + Succinate [periplasm]

343. succinate transport via proton symport (2 H), periplasmatic
   2 proton [periplasm] + Succinate [periplasm] -> 2 proton [cytosol] + Succinate [cytosol]

344. Succinate transport via diffusion, periplasmatic
   Succinate [cytosol] <-> Succinate [periplasm]

345. Succintate transport via proton symport (3 H), periplasmatic
   3 proton [periplasm] + Succinate [periplasm] -> 3 proton [cytosol] + Succinate [cytosol]

346. Succinate diffusion extracellular to periplasm
   Succinate [extracellular space] <-> Succinate [periplasm]

347. iron (III) dicitrate transport via ABC system, periplasmatic
   ATP [cytosol] + 2 Citrate [periplasm] + Fe3+ [periplasm] + Water [cytosol] -> ADP [cytosol] + 2 Citrate [cytosol] + Fe3+ [cytosol] + proton [cytosol] + hydrogenphosphate [cytosol]

348. Carboxycelecoxib Glucuronide diffusion extracellular to periplasm
   Carboxycelecoxib Glucuronide [extracellular space] <-> Carboxycelecoxib Glucuronide [periplasm]

349. Glucuronate transport in via proton symport Carboxycelecoxib Glucuronide, periplasmatic
   Carboxycelecoxib Glucuronide [periplasm] + proton [periplasm] -> Carboxycelecoxib Glucuronide [cytosol] + proton [cytosol]

350. beta-glucuronidase reaction product export Carboxycelecoxib, periplasmatic
   Carboxycelecoxib [cytosol] -> Carboxycelecoxib [periplasm]

351. Carboxycelecoxib diffusion extracellular to periplasm
   Carboxycelecoxib [extracellular space] <-> Carboxycelecoxib [periplasm]

352. Celecoxib Glucuronide diffusion extracellular to periplasm
   Celecoxib Glucuronide [extracellular space] <-> Celecoxib Glucuronide [periplasm]

353. Glucuronate transport in via proton symport Celecoxib Glucuronide, periplasmatic
   Celecoxib Glucuronide [periplasm] + proton [periplasm] -> Celecoxib Glucuronide [cytosol] + proton [cytosol]

354. beta-glucuronidase reaction product export Celecoxib, periplasmatic
   Celecoxib [cytosol] -> Celecoxib [periplasm]

355. Celecoxib diffusion extracellular to periplasm
   Celecoxib [extracellular space] <-> Celecoxib [periplasm]

356. beta-glucuronidase reaction product export Clopidogrel Carboxylic Acid, periplasmatic
   Clopidogrel Carboxylic Acid [cytosol] -> Clopidogrel Carboxylic Acid [periplasm]

357. Clopidogrel Carboxylic Acid diffusion extracellular to periplasm
   Clopidogrel Carboxylic Acid [extracellular space] <-> Clopidogrel Carboxylic Acid [periplasm]

358. Clopidogrel Acyl-Beta-D-Glucuronide diffusion extracellular to periplasm
   Clopidogrel Acyl-Beta-D-Glucuronide [extracellular space] <-> Clopidogrel Acyl-Beta-D-Glucuronide [periplasm]

359. Glucuronate transport in via proton symport Clopidogrel Acyl-Beta-D-Glucuronide, periplasmatic
   Clopidogrel Acyl-Beta-D-Glucuronide [periplasm] + proton [periplasm] -> Clopidogrel Acyl-Beta-D-Glucuronide [cytosol] + proton [cytosol]

360. Chloride diffusion extracellular to periplasm
   Chloride [extracellular space] <-> Chloride [periplasm]

361. Major Facilitator(MFS) TCDB:2.A.1.14.6, periplasmatic
   Chloride [periplasm] <-> Chloride [cytosol]

362. carbon dioxide diffusion extracellular to periplasm
   Carbon dioxide [extracellular space] <-> Carbon dioxide [periplasm]

363. CO2 Transporter via Diffusion, periplasmatic
   Carbon dioxide [periplasm] <-> Carbon dioxide [cytosol]

364. Co2+ diffusion extracellular to periplasm
   Co2+ [extracellular space] <-> Co2+ [periplasm]

365. cobalt transport in/out via permease (no H+), periplasmatic
   Co2+ [cytosol] <-> Co2+ [periplasm]

366. L-Carnitine diffusion extracellular to periplasm
   L-Carnitine [extracellular space] <-> L-Carnitine [periplasm]

367. Carnitine/butyrobetaine antiporter, periplasmatic
   L-Carnitine [periplasm] + gamma-butyrobetaine [cytosol] <-> L-Carnitine [cytosol] + gamma-butyrobetaine [periplasm]

368. gamma-butyrobetaine diffusion extracellular to periplasm
   gamma-butyrobetaine [extracellular space] <-> gamma-butyrobetaine [periplasm]

369. beta-glucuronidase reaction product export cerivastatin-M1, periplasmatic
   cerivastatin-M1 [cytosol] -> cerivastatin-M1 [periplasm]

370. cerivastatin-M1 diffusion extracellular to periplasm
   cerivastatin-M1 [extracellular space] <-> cerivastatin-M1 [periplasm]

371. beta-glucuronidase reaction product export cerivastatin-M23, periplasmatic
   cerivastatin-M23 [cytosol] -> cerivastatin-M23 [periplasm]

372. cerivastatin-M23 diffusion extracellular to periplasm
   cerivastatin-M23 [extracellular space] <-> cerivastatin-M23 [periplasm]

373. cytosine diffusion extracellular to periplasm
   cytosine [extracellular space] <-> cytosine [periplasm]

374. cytosine transport in via proton symport, periplasmatic
   cytosine [periplasm] + proton [periplasm] -> cytosine [cytosol] + proton [cytosol]

375. crotonobetaine diffusion extracellular to periplasm
   crotonobetaine [extracellular space] <-> crotonobetaine [periplasm]

376. Crotonobetaine transport, periplasmatic
   crotonobetaine [cytosol] -> crotonobetaine [periplasm]

377. Cu2+ diffusion extracellular to periplasm
   Cu2+ [extracellular space] <-> Cu2+ [periplasm]

378. Copper transport via ABC system, periplasmatic
   ATP [cytosol] + Cu2+ [periplasm] + Water [cytosol] -> ADP [cytosol] + Cu2+ [cytosol] + proton [cytosol] + hydrogenphosphate [cytosol]

Subsystem: Transport, periplasmatic